Fatty acid biosynthesis in Campylobacter coli H6
Subsystem of AGORA2 Campylobacter coli H6, a genome-scale metabolic model of Campylobacter coli H6, version 2.01. It holds 3 reactions and 1 gene.

1. 3-Hydroxy-OPC4-CoA :NAD+ Oxidoreductase (HOPC4OR)
   3-Hydroxy-OPC4-CoA + NAD+ ⇌ 3-Oxo-OPC4-CoA + H+ + NADH  (cytosol)
   Genes: WP_002792712.1

2. 3-Hydroxy-OPC6-CoA:NAD+ Oxidoreductase (HOPC6OR)
   3-Hydroxy-OPC6-CoA + NAD+ ⇌ 3-Oxo-OPC6-CoA + H+ + NADH  (cytosol)
   Genes: WP_002792712.1

3. 3-Hydroxy-OPC8-CoA:NAD+ Oxidoreductase (HOPC8OR)
   3-Hydroxy-OPC8-CoA + NAD+ ⇌ 3-Oxo-OPC8-CoA + H+ + NADH  (cytosol)
   Genes: WP_002792712.1